Glycerolipid metabolism in an organism or community that the file does not name
Subsystem of GCF_964251365.1 (pascalaldo/bigg_models_data), a genome-scale metabolic model of an organism or community that the file does not name. It holds 3 reactions and 3 genes.
The model file names no subsystems; reactions are grouped by the subsystem or pathway that their identifiers have in BiGG, VMH, KEGG or MetaCyc, so a group may be only a fragment of its pathway.

1. Alcohol dehydrogenase  glycerol  NADP (ALCD19y), EC 1.1.1.2, 1.1.1.21, 1.1.1.372, 1.1.1.72
   D-Glyceraldehyde + H+ + Nicotinamide adenine dinucleotide phosphate - reduced <=> Glycerol + Nicotinamide adenine dinucleotide phosphate  (cytosol)
   Genes: CLOINNGCF_964251365_13440

2. Dihydroxyacetone kinase (DHAK), EC 2.7.1.29
   ATP + Dihydroxyacetone => ADP + Dihydroxyacetone phosphate + H+  (cytosol)
   Genes: CLOINNGCF_964251365_11750

3. D-Glyceraldehyde dehydrogenase (GLYALDDr), EC 1.2.1.3
   D-Glyceraldehyde + H2O + Nicotinamide adenine dinucleotide => (R)-Glycerate + 2 H+ + Nicotinamide adenine dinucleotide - reduced  (cytosol)
   Genes: CLOINNGCF_964251365_14635

Genes: CLOINNGCF_964251365_13440, CLOINNGCF_964251365_11750, CLOINNGCF_964251365_14635